Riboflavin metabolism - rtea
KEGG pathway rtea00740
Organism: rtea
The steps and any description are KEGG's general ones. This genome's genes are matched to them by orthology.
Class: Metabolism > Metabolism of cofactors and vitamins

Reactions:
* 5-Amino-6-(1-D-ribitylamino)uracil + L-3,4-Dihydroxybutan-2-one 4-phosphate => 6,7-Dimethyl-8-(D-ribityl)lumazine. 5-Amino-6-(1-D-ribitylamino)uracil + L-3,4-Dihydroxybutan-2-one 4-phosphate <=> 6,7-Dimethyl-8-(D-ribityl)lumazine + 2 H2O + Orthophosphate (R04457, EC 2.5.1.78). Catalysed by 6,7-dimethyl-8-ribityllumazine synthase: HK414_01165, HK414_10830.
* Prenol => Dimethylallyl phosphate. Prenol + ATP <=> Dimethylallyl phosphate + ADP (R12897, EC 2.7.1.-). Catalysed by hydroxyethylthiazole kinase: thiM (HK414_13095).
